One subsystem of matlab (sysbiolux/ISB705MetabolicNetworkModeling), a genome-scale metabolic model of Homo sapiens: 152 reactions and 126 genes.

1. R Group Phosphotase 1, EC 3.1.6.8
   ATP + CoA + R Total → AMP + Diphosphate + R Total Coenzyme A  (cytosol)

2. R Group Phosphotase 2
   ATP + CoA + R Total 2 Position → AMP + Diphosphate + R Total 2 Coenzyme A  (cytosol)

3. R Group Phosphotase 3
   ATP + CoA + R Total 3 Position → AMP + Diphosphate + R Total 3 Coenzyme A  (cytosol)

4. Catalase A, Peroxisomal, EC 1.11.1.6
   2 Hydrogen Peroxide → Oxygen + 2 H2O  (peroxisome)
   Genes: CAT
   Evidence: PMID 18634816, 18634817

5. Decaprenyl Synthase, EC 2.5.1.91
   7 Isopentenyl Diphosphate + Farnesyl Diphosphate → 7 Diphosphate + All Trans Decaprenyl Diphosphate  (cytosol)
   Evidence: PMID 16262699, 10586494
   Note: by analogy to other dimethyl transferase rxns. See PMID: 10586494, human interemidate (from C15 ->C50) not explicitly determined yet, however it is known to occur since this pathway is essential in Q10 synthesis. For human metabolism: may be associated w/ GeneID: 23590 TPRT - recheck lit in future IT and NJ

6. Carboxylic Acid Dissociation, EC 4.2.1.1
   H2O + CO2 → H+ + Bicarbonate  (mitochondrion)
   Genes: CA5A or CA5B
   Evidence: PMID 10677517

7. Inorganic Triphosphatase, EC 3.6.1.25
   H2O + Triphosphate → H+ + Orthophosphate + Diphosphate  (cytosol)
   Evidence: PMID 14802382

8. Inorganic Diphosphatase, Endoplasmic Reticulum, EC 3.6.1.1
   H2O + Diphosphate → H+ + 2 Orthophosphate  (endoplasmic reticulum)
   Genes: G6PC1 or G6PC3 or G6PC2

9. Inorganic Diphosphatase, Nuclear, EC 3.6.1.1
   H2O + Diphosphate → H+ + 2 Orthophosphate  (nucleus)

10. Peroxidase (Multiple Substrates), EC 1.11.1.7
   Hydrogen Peroxide + Methanol → 2 H2O + Formaldehyde  (cytosol)
   Genes: EPX or PRDX6
   Evidence: PMID 10464338
   Note: RS/TV (6/3/05) Peroxidases can act on a variety of substrates which are oxidized, not just methanol.

11. S- (Hydroxymethyl)Glutathione Synthase, EC 4.4.1.22
   Reduced Glutathione + Formaldehyde ⇌ Hydroxymethylglutathione  (cytosol)

12. S- (Hydroxymethyl)Glutathione Dehydrogenase, EC 1.1.1.284
   NAD+ + Hydroxymethylglutathione ⇌ H+ + NADH + S-Formylglutathionate  (cytosol)
   Genes: ADH5
   Evidence: PMID 18288723

13. Fldact, EC 3.2.1.18
   Formaldehyde + 5,6,7,8-Tetrahydrofolate → H2O + 5,10-Methylenetetrahydrofolate  (cytosol)
   Evidence: PMID 22041191
   Note: taken from adipocyte model

14. Alcohol Dehydrogenase (Methanol), EC 1.1.1.1
   NAD+ + Methanol ⇌ H+ + NADH + Formaldehyde  (cytosol)
   Genes: ADH1A or ADH7 or ADH6 or (ADH1B and ADH1A) or (ADH1B and ADH1C) or ADH5 or ADH4 or (ADH1C and ADH1A) or ADH1B or ADHFE1 or PTGR3 or ADH1C or PTGR3
   Evidence: PMID 11128434, 11762128, 12592711, 9806434

15. Peroxidase (Multiple Substrates), EC 1.11.1.7
   Hydrogen Peroxide + Methanol → 2 H2O + Formaldehyde  (lysosome)
   Genes: MPO
   Evidence: PMID 10777476, 14972011
   Note: RS/TV (6/3/05) Peroxidases can act on a variety of substrates which are oxidized, not just methanol.

16. Thioredoxin (Ubiquinone 10) Reductase (NADPH), EC 1.8.1.9
   H+ + NADPH + Ubiquinone-10 → NADP+ + Ubiquinol-10  (cytosol)
   Genes: TXNRD1 or TXNRD1 or TXNRD1 or TXNRD1
   Evidence: PMID 12435734, 8577704, 8999974
   Note: Xia et al, 2003, JBC, 2141-2146

17. Thioredoxin (Ubiquinone 10) Reductase (NADH), EC 1.8.1.9
   H+ + NADH + Ubiquinone-10 → NAD+ + Ubiquinol-10  (cytosol)
   Genes: TXNRD1 or TXNRD1 or TXNRD1 or TXNRD1
   Evidence: PMID 12435734, 8577704, 8999974
   Note: Xia et al, 2003, JBC, 2141-2146

18. Fe (II):Oxygen Oxidoreductase, EC 1.16.3.1
   4 H+ + 4 Iron (Fe2+) + Oxygen → 2 H2O + 4 Iron (Fe3+)  (extracellular space)
   Genes: CP or (FTL and FTH1 and CP) or (FTMT)
   Evidence: PMID 16405854, 2154449, 9162052, 9722559

19. Acetate:Coa Ligase (AMP-Forming), EC 6.2.1.1
   H+ + ATP + Acetate → Diphosphate + Acetyl Adenylate  (cytosol)
   Genes: ACSS2 or ACSS1
   Evidence: PMID 10843999, 14086739, 238571, 2901103

20. Acetyl Adenylate:Coa Ligase (AMP-Forming), EC 6.2.1.1
   CoA + Acetyl Adenylate → H+ + Acetyl Coenzyme A + AMP  (cytosol)
   Genes: ACSS2 or ACSS1
   Evidence: PMID 10843999, 14086739, 238571, 2901103

21. Succinyl Coenzyme A:Glycine C-Succinyl-Transferase (Decarboxylating), EC 2.3.1.37
   Glycine + Succinyl Coenzyme A ⇌ CoA + 2-Amino-3-Oxoadipate  (mitochondrion)
   Genes: ALAS1 or ALAS2
   Evidence: PMID 7592562

22. Succinyl Coenzyme A:Glycine C-Succinyl-Transferase (Decarboxylating), EC 2.3.1.37
   H+ + 2-Amino-3-Oxoadipate ⇌ CO2 + 5-Amino-4-Oxopentanoate  (mitochondrion)
   Genes: ALAS1 or ALAS2
   Evidence: PMID 7592562

23. Glycerone Phosphate Phosphohydrolase (Alkaline Optimum), EC 3.1.3.1
   H2O + Dihydroxyacetone Phosphate ⇌ Orthophosphate + Glycerone  (extracellular space)
   Genes: ALPL
   Evidence: PMID 1730777, 3042787

24. Glycerol:NADP+ Oxidoreductase, EC 1.1.1.72
   NADP+ + Glycerol → H+ + NADPH + D-Glyceraldehyde  (mitochondrion)
   Genes: AKR1B1 or AKR1A1
   Evidence: PMID 11716357, 6753936, 6815419, 8916913, 9693960

25. D-Glyceraldehyde:NAD+ Oxidoreductase, EC 1.2.1.3
   H2O + NAD+ + D-Glyceraldehyde → 2 H+ + NADH + D-Glycerate  (mitochondrion)
   Genes: ALDH3A2 or ALDH2 or ALDH1B1 or ALDH9A1 or ALDH7A1
   Evidence: PMID 12705826, 170276, 6189823, 6285247, 8155713

26. ATP:(R)-Glycerate 3-Phosphotransferase, EC 2.7.1.31
   ATP + D-Glycerate → H+ + ADP + 3-Phospho-D-Glycerate  (mitochondrion)
   Genes: GLYCTK
   Evidence: PMID 16753811, 216417, 2537226, 6252205

27. Citrate Hydro-Lyase, EC 4.2.1.4
   Citrate ⇌ H2O + Cis-Aconitate  (mitochondrion)
   Genes: ACO2 or ACO1
   Evidence: PMID 15263083, 16511074

28. Propanoate:Coa Ligase (AMP-Forming), EC 2.7.7.12
   H+ + ATP + Propionate → Diphosphate + Propinol Adenylate  (mitochondrion)
   Genes: ACSS3 or ACSS2 or ACSS1
   Evidence: PMID 10843999, 1924964, 2009071, 2884217, 7341659

29. Propinol Adenylate:Coa Ligase (AMP-Forming), EC 6.2.1.17
   CoA + Propinol Adenylate → H+ + Propanoyl Coenzyme A + AMP  (mitochondrion)
   Genes: ACSS3 or ACSS2 or ACSS1
   Evidence: PMID 10843999, 1924964, 2009071, 2884217, 7341659

30. Lactose 6-Phosphate Galactohydrolase, EC 3.2.1.23
   H2O + Lactose-6P → Orthophosphate + Lactose  (extracellular space)
   Genes: GLB1
   Evidence: PMID 3109378

31. Pyruvate:[Dihydrolipoyllysine-Residue Acetyltransferase]-Lipoyllysine 2-Oxidoreductase (Decarboxylating, Acceptor-Acetylating), EC 1.2.4.1
   H+ + Pyruvate + Lipoamide → CO2 + S-Acetyldihydrolipoamide  (mitochondrion)
   Genes: (PDHA1 and PDHB) or PDHA2
   Evidence: PMID 18032470, 2323578, 2748588

32. Acetyl Coenzyme A:Enzyme N6- (Dihydrolipoyl)Lysine S-Acetyltransferase, EC 2.3.1.12
   CoA + S-Acetyldihydrolipoamide → Acetyl Coenzyme A + Dihydrolipoamide  (mitochondrion)
   Genes: DLAT
   Evidence: PMID 12108679, 14741190

33. 3-Methyl-2-Oxobutanoate:[Dihydrolipoyllysine-Residue (2-Methylpropanoyl)Transferase] Lipoyllysine 2-Oxidoreductase (Decarboxylating, Acceptor-2-Methylpropanoylating), EC 1.2.4.4
   H+ + 3-Methyl-2-Oxobutanoate + Lipoamide → CO2 + S-(2-Methylpropanoyl)-Dihydrolipoamide  (mitochondrion)
   Genes: BCKDHA and BCKDHB and TMEM91
   Evidence: PMID 11839747, 12387880, 15576032

34. 4-Methyl-2-Oxopentanoate:[Dihydrolipoyllysine-Residue (2-Methylpropanoyl)Transferase] Lipoyllysine 2-Oxidoreductase (Decarboxylating, Acceptor-2-Methylpropanoylating), EC 1.2.4.4
   H+ + 4-Methyl-2-Oxopentanoate + Lipoamide → CO2 + S-(3-Methylbutanoyl)-Dihydrolipoamide  (mitochondrion)
   Genes: BCKDHA and BCKDHB and TMEM91
   Evidence: PMID 11839747, 12387880, 15576032

35. 3-Methylbutanoyl Coenzyme A:Enzyme N6- (Dihydrolipoyl)Lysine S- (3-Methylbutanoyl)Transferase Valine, Leucine And Isoleucine Degradation, EC 2.3.1.168
   CoA + S-(3-Methylbutanoyl)-Dihydrolipoamide → Isovaleryl Coenzyme A + Dihydrolipoamide  (mitochondrion)
   Genes: DBT
   Evidence: PMID 1943690

36. Isomaltose 6-Alpha-D-Glucanohydrolase, EC 3.2.1.10
   H2O + Isomaltose, Brachiose ⇌ 2 D-Glucose  (extracellular space)
   Genes: SI
   Evidence: PMID 17194452

37. ATP:Sedoheptulose 7-Phosphate 1-Phosphotransferase, EC 2.7.1.11
   ATP + Sedoheptulose 7-Phosphate ⇌ H+ + ADP + Sedoheptulose 1,7-Bisphosphate  (cytosol)
   Genes: PFKL
   Evidence: PMID 4084320, 4272358

38. Sedoheptulose 1, 7-Bisphosphate D-Glyceraldehyde-3-Phosphate-Lyase Carbon Fixation, EC 4.1.2.13
   Sedoheptulose 1,7-Bisphosphate ⇌ Dihydroxyacetone Phosphate + D-Erythrose 4-Phosphate  (cytosol)
   Genes: ALDOC or ALDOB or ALDOA
   Evidence: PMID 10214945, 2198022, 4052378, 4084320, 6952783

39. UTP:Sedoheptulose 7-Phosphate 1-Phosphotransferase, EC 2.7.1.11
   Uridine-5'-TrIphosphate + Sedoheptulose 7-Phosphate ⇌ H+ + Uridine Diphosphate + Sedoheptulose 1,7-Bisphosphate  (cytosol)
   Genes: PFKL
   Evidence: PMID 11945275

40. Isocitrate:NADP+ Oxidoreductase (Decarboxylating), EC 1.1.1.42
   NADP+ + Isocitric Acid → H+ + NADPH + Oxalosuccinate  (mitochondrion)
   Genes: IDH1 or IDH2
   Evidence: PMID 10521434, 16489927, 9866202

41. Oxalosuccinate:NADP+ Oxidoreductase (Decarboxylating), EC 1.1.1.42
   H+ + Oxalosuccinate → 2-Oxoglutarate + CO2  (mitochondrion)
   Genes: (IDH3G and IDH3B and IDH3A) or IDH1 or IDH2
   Evidence: PMID 16489927, 9866202

42. Ec:1.1.1.42
   NAD+ + Isocitric Acid ⇌ H+ + NADH + Oxalosuccinate  (mitochondrion)
   Genes: (IDH3G and IDH3B and IDH3A) or IDH1 or IDH2
   Evidence: PMID 10521434, 16489927, 18484410, 9866202

43. Isocitrate:NADP+ Oxidoreductase (Decarboxylating), EC 1.1.1.42
   NADP+ + Isocitric Acid ⇌ H+ + NADPH + Oxalosuccinate  (peroxisome)
   Genes: IDH1 or IDH2
   Evidence: PMID 10521434, 16489927, 9866202

44. Oxalosuccinate:NADP+ Oxidoreductase (Decarboxylating), EC 1.1.1.42
   H+ + Oxalosuccinate → 2-Oxoglutarate + CO2  (peroxisome)
   Genes: IDH1 or IDH2
   Evidence: PMID 16489927, 9866202

45. Isocitrate Hydro-Lyase, EC 4.2.1.3
   Isocitric Acid → H2O + Cis-Aconitate  (mitochondrion)
   Genes: ACO2 or ACO1
   Evidence: PMID 15263083, 16511074

46. 2-Oxoadipate:Lipoamde 2-Oxidoreductase (Decarboxylating And Acceptor-Succinylating) Lysine Degradation, EC 1.2.4.2
   H+ + 2-Oxoadipate + Lipoamide → CO2 + S-Glutaryldihydrolipoamide  (mitochondrion)
   Genes: OGDH
   Evidence: PMID 10676873

47. Glutaryl Coenzyme A:Dihydrolipoamide S-Succinyltransferase Lysine Degradation, EC 2.3.1.61
   CoA + S-Glutaryldihydrolipoamide → Glutaryl Coenzyme A + Dihydrolipoamide  (mitochondrion)
   Genes: DLST
   Evidence: PMID 9620315

48. Phenylacetaldehyde:NAD+ Oxidoreductase Phenylalanine Metabolism Styrene Degradation, EC 1.2.1.5
   H2O + NAD+ + Phenylacetaldehyde → 2 H+ + NADH + Phenylacetate  (mitochondrion)
   Genes: ALDH3B1 or ALDH3A1 or ALDH3B2 or ALDH1A3
   Evidence: PMID 15230339

49. Aldehyde:NADP+ Oxidoreductase Phenylalanine Metabolism, EC 1.2.1.5
   H2O + NADP+ + Phenylacetaldehyde → 2 H+ + NADPH + Phenylacetate  (mitochondrion)
   Genes: ALDH3B1 or ALDH3A1 or ALDH3B2 or ALDH1A3
   Evidence: PMID 17379813, 18621017

50. Gentisate Aldehyde:NAD+ Oxidoreductase Tyrosine Metabolism, EC 1.2.1.29
   H2O + NAD+ + Gentisate Aldehyde ⇌ 2 H+ + NADH + 2,5-Dihydroxybenzoate  (cytosol)
   Evidence: PMID 11569919, 16143537

51. 4-Nitrophenyl Phosphate Phosphohydrolase Gamma-Hexachlorocyclohexane Degradation, EC 3.1.3.41
   H2O + 4-Nitrophenyl-Phosphate ⇌ 4-Nitrophenolate + Orthophosphate  (extracellular space)
   Genes: ALPL
   Evidence: PMID 11797369, 1730777, 388794

52. CTP:D-Tagatose 6-Phosphate 1-Phosphotransferase, EC 2.7.1.11
   Cytidine-5'-Triphosphate + D-Tagatofuranose 6-Phosphate ⇌ H+ + Cytidine-5'-DIphosphate + D-Tagatofuranose 1,6-Bisphosphate  (cytosol)
   Genes: PFKL
   Evidence: PMID 131802, 1810251, 193556, 2987258, 6091737

53. ITP:D-Tagatose 6-Phosphate 1-Phosphotransferase, EC 2.7.1.11
   Iinosine-5'-Triphosphate + D-Tagatofuranose 6-Phosphate ⇌ H+ + Inosine-5'-Diphosphate + D-Tagatofuranose 1,6-Bisphosphate  (cytosol)
   Genes: PFKL
   Evidence: PMID 131802, 1810251

54. Galactosylglycerol Galactohydrolase, EC 3.2.1.23
   H2O + Galactosylglycerol ⇌ D-Galactose + Glycerol  (extracellular space)
   Genes: GLA
   Evidence: PMID 3569296

55. (S)-Methylmalonate Semialdehyde:NAD+ Oxidoreductase Valine, Leucine And Isoleucine Degradation, EC 1.2.1.3
   H2O + NAD+ + 2-Methyl-3-Oxopropanoate ⇌ 2 H+ + NADH + Methylmalonate  (cytosol)
   Genes: ALDH3A2 or ALDH2 or ALDH1B1 or ALDH9A1 or ALDH7A1
   Evidence: PMID 10947204, 10989432, 1527093, 16683190, 8120000, 8155713, 8634152, 9787093

56. (5-Glutamyl)-Peptide:Amino-Acid 5-Glutamyltransferase Cyanoamino Acid Metabolism, EC 2.3.2.2
   H+ + L-Glutamate + L-3-Cyanoalanine → H2O + Gamma-Glutamyl-Beta-Cyanoalanine  (extracellular space)
   Genes: (GGT5 or GGT1 or GGTLC1 or GGT2P or LOC102724197 or GGT7 or GGT6) or ((GGT5 or GGT1 or GGTLC1 or GGT2P or LOC102724197 or GGT7 or GGT6) and GGTLC2)
   Evidence: PMID 1968061

57. (5-Glutamyl)-Peptide:Amino-Acid 5-Glutamyltransferase Cyanoamino Acid Metabolism, EC 2.3.2.2
   2 H+ + L-Glutamate + L-3-Cyanoalanine → H2O + Gamma-Glutamyl-3-Aminopropiononitrile + CO2  (extracellular space)
   Genes: (GGT5 or GGT1 or GGTLC1 or GGT2P or LOC102724197 or GGT7 or GGT6) or ((GGT5 or GGT1 or GGTLC1 or GGT2P or LOC102724197 or GGT7 or GGT6) and GGTLC2)
   Evidence: PMID 1968061

58. (S)-3-Methyl-2-Oxopentanoate:[Dihydrolipoyllysine-Residue (2-Methylpropanoyl)Transferase] Lipoyllysine 2-Oxidoreductase (Decarboxylating, Acceptor-2-Methylpropanoylating), EC 1.2.4.4
   H+ + 3-Methyl-2-Oxopentanoate + Lipoamide → CO2 + S-(2-Methylbutanoyl)-Dihydrolipoamide  (mitochondrion)
   Genes: BCKDHA and BCKDHB and TMEM91
   Evidence: PMID 11839747, 12387880, 15576032

59. (S)-2-Methylbutanoyl Coenzyme A:Enzyme N6- (Dihydrolipoyl)Lysine S- (2-Methylbutanoyl)Transferase Valine, Leucine And Isoleucine Degradation, EC 2.3.1.168
   CoA + S-(2-Methylbutanoyl)-Dihydrolipoamide → 2-Methylbutanoyl Coenzyme A + Dihydrolipoamide  (mitochondrion)
   Genes: DBT
   Evidence: PMID 1943690

60. 2-Amino-4-Hydroxy-6- (Erythro-1, 2, 3-Trihydroxypropyl) Dihydropteridine Triphosphate Phosphohydrolase (Alkaline Optimum), EC 3.1.3.1
   3 H2O + 7,8-Dihydroneopterin 3-Triphosphate ⇌ 2 H+ + 3 Orthophosphate + Dihydroneopterin  (extracellular space)
   Genes: ALPL
   Evidence: PMID 1730777

61. (S)-3-Hydroxyhexadecanoyl Coenzyme A Hydro-Lyase, EC 4.2.1.17
   H2O + Trans-Hexadec-2-Enoyl Coenzyme A → 3S-Hydroxyhexadecanoyl Coenzyme A  (mitochondrion)
   Genes: HADHA and EHHADH and ECHS1
   Evidence: PMID 8012501, 8188243

62. 3-Ketolactose Galactohydrolase, EC 3.2.1.23
   H2O + 3-Ketolactose → D-Glucose + 3-Keto-Beta-D-Galactose  (extracellular space)
   Genes: GLB1
   Evidence: PMID 3109378

63. 3, 4-Dihydroxymandelaldehyde:NAD+ Oxidoreductase Tyrosine Metabolism, EC 1.2.1.5
   H2O + NAD+ + 3,4-Dihydroxymandelaldehyde ⇌ 2 H+ + NADH + 3,4-Dihydroxymandelate  (mitochondrion)
   Genes: ALDH3B1 or ALDH3A1 or ALDH3B2 or ALDH1A3
   Evidence: PMID 10424772, 11958479, 3466164

64. 3, 4-Dihydroxymandelaldehyde:NADP+ Oxidoreductase Tyrosine Metabolism, EC 1.2.1.5
   H2O + NADP+ + 3,4-Dihydroxymandelaldehyde → 2 H+ + NADPH + 3,4-Dihydroxymandelate  (mitochondrion)
   Genes: ALDH3B1 or ALDH3A1 or ALDH3B2 or ALDH1A3
   Evidence: PMID 11790142, 12604221

65. 3-Methoxy-4-Hydroxyphenylacetaldehyde:NAD+ Oxidoreductase Tyrosine Metabolism, EC 1.2.1.5
   H2O + NAD+ + (4-Hydroxy-3-Methoxyphenyl)Acetaldehyde ⇌ 2 H+ + NADH + Homovanillate  (mitochondrion)
   Genes: ALDH3B1 or ALDH3A1 or ALDH3B2 or ALDH1A3
   Evidence: PMID 17379813, 18621017

66. 3-Methoxy-4-Hydroxyphenylacetaldehyde:NADP+ Oxidoreductase Tyrosine Metabolism, EC 1.2.1.5
   H2O + NADP+ + (4-Hydroxy-3-Methoxyphenyl)Acetaldehyde → 2 H+ + NADPH + Homovanillate  (mitochondrion)
   Genes: ALDH3B1 or ALDH3A1 or ALDH3B2 or ALDH1A3
   Evidence: PMID 1898068

67. 3-Methoxy-4-Hydroxyphenylglycolaldehyde:NAD+ Oxidoreductase Tyrosine Metabolism, EC 1.2.1.5
   H2O + NAD+ + 3-Methoxy-4-Hydroxyphenylglycolaldehyde ⇌ 2 H+ + NADH + 3-Methoxy-4-Hydroxymandelate  (mitochondrion)
   Genes: ALDH3B1 or ALDH3A1 or ALDH3B2 or ALDH1A3
   Evidence: PMID 17379813, 18621017

68. 3-Methoxy-4-Hydroxyphenylglycolaldehyde:NADP+ Oxidoreductase Tyrosine Metabolism, EC 1.2.1.5
   H2O + NADP+ + 3-Methoxy-4-Hydroxyphenylglycolaldehyde → 2 H+ + NADPH + 3-Methoxy-4-Hydroxymandelate  (mitochondrion)
   Genes: ALDH3B1 or ALDH3A1 or ALDH3B2 or ALDH1A3
   Evidence: PMID 17379813, 18621017

69. Uroporphyrinogen I Carboxy-Lyase, EC 4.1.1.37
   4 H+ + Uroporphyrinogeni ⇌ Coproporphyrinogen I + 4 CO2  (extracellular space)
   Genes: UROD
   Evidence: PMID 17360334

70. 3-Hydroxy-2-Methylpropanoyl Coenzyme A Hydrolase, EC 3.1.2.4
   H2O + 3-Hydroxyisobutyryl Coenzyme A → H+ + CoA + 3-Hydroxy-2-Methylpropanoate  (mitochondrion)
   Genes: HIBCH
   Evidence: PMID 11580916, 8188708

71. Spontaneous Reaction, EC 1.5.1.20
   H2O + Thiosulfate → 2 H+ + Sulfate + Hydrosulfide  (cytosol)
   Evidence: PMID 1119805, 2383427

72. Citrate Oxaloacetate-Lyase ( (Pro-3S)-Ch2Coo- ->Acetate), EC 4.1.3.6
   Citrate → Acetate + Oxaloacetate  (mitochondrion)
   Evidence: PMID 11741334

73. Methylsterol Monooxygenase, EC 1.14.13.72
   2 Oxygen + H+ + NADPH + 14-Demethyllanosterol → 2 H2O + NADP+ + 4Alpha-Methylzymosterol-4-Carboxylate  (endoplasmic reticulum)
   Evidence: PMID 14653780, 6299366, 7430141

74. Hydroxysteroid (17-Beta) Dehydrogenase 7, EC 1.1.1.270
   3 H+ + NADP+ + 3-Keto-4-Methylzymosterol ⇌ NADPH + 4Alpha-Methylzymosterol  (endoplasmic reticulum)
   Genes: HSD17B7
   Evidence: PMID 10544267, 12732193, 12829805

75. Amylo-1, 6-Glucosidase, 4-Alpha-Glucanotransferase, EC 3.2.1.33
   D-Glucose + Glycogen, Structure 3 (Glycogenin-7[1,4-Glc]) → H2O + Glycogenin-G7G1  (cytosol)
   Genes: AGL
   Evidence: PMID 12133002, 4475632, 5810070

76. Amylo-1, 6-Glucosidase, 4-Alpha-Glucanotransferase, EC 2.4.1.25
   Glycogenin-G7G1 → Phosphorylase-Limit Dextrin (Glycogenin-1,6{4[1,4-Glc], 4[1,4-Glc]})  (cytosol)
   Genes: AGL
   Evidence: PMID 12133002, 4475632, 5810070

77. D-Galactosyl-N-Acetyl-D-Galactosaminyl- (N-Acetylneuraminyl)-D- Galactosyl-D-Glucosylceramide Galactohydrolase, EC 3.2.1.23
   H2O + Gm1-Pool → D-Galactose + Gm2-Pool  (extracellular space)
   Genes: GLB1
   Evidence: PMID 12133002, 4475632, 5810070

78. Acyl-CoA Oxidase, EC 1.3.3.6
   Butanoyl Coenzyme A + Ubiquinone-10 → Crotonoyl Coenzyme A + Ubiquinol-10  (mitochondrion)
   Genes: ACOX3 or ACOX1
   Evidence: PMID 17603022, 1774065, 3597357, 6240978, 7876265

79. Alcohol Dehydrogenase (NADP+), EC 1.1.1.2
   NADP+ + L-Gulonate ⇌ H+ + NADPH + D-Glucuronate  (cytosol)
   Genes: AKR1A1
   Evidence: PMID 1748675

80. Beta-Glucuronidase, EC 3.2.1.31
   H2O + Gama-Cehc-Glucuronide ⇌ H+ + D-Glucuronate + Gama-Carboxyethyl-Hydroxychroman  (cytosol)
   Genes: KL
   Evidence: PMID 10191290

81. Glucuronosyltransferase, EC 2.4.1.17
   Uridine-5'-Diphosphate-Glucuronate + Gama-Carboxyethyl-Hydroxychroman → Uridine Diphosphate + Gama-Cehc-Glucuronide  (cytosol)
   Genes: UGT1A1
   Evidence: PMID 10191290

82. Beta-Glucuronidase, EC 3.2.1.31
   H2O + Alpha-Cehc-Glucuronide ⇌ H+ + D-Glucuronate + 3'-Carboxy-Alpha-Chromanol  (cytosol)
   Genes: KL
   Evidence: PMID 10191290, 10690708, 11087858, 11818531

83. Glucuronosyltransferase, EC 2.4.1.17
   Uridine-5'-Diphosphate-Glucuronate + 3'-Carboxy-Alpha-Chromanol → Uridine Diphosphate + Alpha-Cehc-Glucuronide  (cytosol)
   Genes: UGT1A1
   Evidence: PMID 10191290

84. RE0936
   H2O + Beta-Casomorphin ⇌ L-Isoleucine + Beta-Casomorphin (1-6)  (extracellular space)
   Genes: ACE2
   Evidence: PMID 10969042, 11815627

85. RE0937, EC 3.1.6.2
   H2O + Neocasomorphin ⇌ L-Isoleucine + Neocasomorphin (1-5)  (extracellular space)
   Genes: ACE2
   Evidence: PMID 10969042, 11815627

86. RE0938
   H2O + Apelin-13 ⇌ L-Phenylalanine + Apelin (1-12)  (extracellular space)
   Genes: ACE2
   Evidence: PMID 10969042, 11384769, 11815627

87. Chymase, EC 3.4.21.39
   2 H2O + Kinetensin ⇌ L-Leucine + L-Phenylalanine + Kinetensin 1-7  (extracellular space)
   Genes: CMA1
   Evidence: PMID 1800960

88. Carboxypeptidase A, EC 3.4.17.1
   H2O + Kinetensin ⇌ L-Leucine + Kinetensin 1-8  (extracellular space)
   Genes: CPA1 or CPA2 or CPA6 or CPA5
   Evidence: PMID 1800960

89. Carboxypeptidase A, EC 3.4.17.1
   H2O + Neuromedin N ⇌ L-Leucine + Neuromedin N (1-4)  (extracellular space)
   Genes: CPA1 or CPA2 or CPA6 or CPA5
   Evidence: PMID 1309362

90. Tryptase, EC 3.4.21.59
   2 H2O + Kinetensin ⇌ L-Leucine + Kinetensin 1-3 + Kinetensin 4-8  (extracellular space)
   Genes: TPSAB1 or TPSB2 or TPSD1
   Evidence: PMID 1800960

91. Peroxidase, EC 1.11.1.7
   3 Hydrogen Peroxide + 2 Cyanosulfurous Acid Anion → 6 H+ + 2 H2O + 2 Sulfite + 2 Cyanate  (extracellular space)
   Genes: LPO
   Evidence: PMID 11013238

92. Thiosulfate Sulfurtransferase, EC 2.8.1.1
   Hydrogen Cyanide + Thiosulfate ⇌ H+ + Sulfite + Thiocyanate  (mitochondrion)
   Genes: TST
   Evidence: PMID 1953758, 9070219

93. 2',3'-Cyclic-Nucleotide 3'-Phosphodiesterase, EC 3.1.4.37
   H2O + 2,3-Cyclic Uridine-5'-Monophosphate ⇌ H+ + 3-Uridine-5'-Monophosphate  (extracellular space)
   Genes: CNP
   Evidence: PMID 12225906

94. Catechol O-Methyltransferase, EC 2.1.1.6
   S-Adenosyl-L-Methionine + N-Benzoylglycinate → H+ + S-Adenosyl-L-Homocysteine + O-Methylhippurate  (cytosol)
   Evidence: PMID 4436409

95. Band Membrane Protein-Methyltransferase
   S-Adenosyl-L-Methionine + Band Membrane Protein (Universal, Erythrocyte --> 2.1,3,4.1) ⇌ H+ + S-Adenosyl-L-Homocysteine + Band Membrane Protein (Methylated, Universal, Erythrocyte -> 2.1,3,4.1)  (cytosol)
   Evidence: PMID 21749716
   Note: taken from RBC model

96. 3Alpha-Hydroxysteroid 3-Dehydrogenase (Si-Specific), EC 1.1.1.50
   H+ + NADH + 5Alpha-Pregnane-3,20-Dione ⇌ NAD+ + Allopregnanolone  (cytosol)
   Evidence: PMID 12416991

97. Steroid 21-Monooxygenase, EC 1.14.99.10
   Oxygen + H+ + NADH + Allopregnanolone → H2O + NAD+ + 21-Hydroxyallopregnanolone  (cytosol)
   Evidence: PMID 12376740

98. Peptidyl-Dipeptidase A, EC 3.4.15.1
   H2O + N-Acetyl-Seryl-Aspartyl-Lysyl-Proline ⇌ N-Acetyl-Seryl-Aspartate + Lysyl-Proline  (extracellular space)
   Genes: ACE or ACE2
   Evidence: PMID 11244003

99. Peroxidase, EC 1.11.1.7
   H+ + Hypochlorous Acid + Nitrite ⇌ H2O + Nitryl Chloride  (extracellular space)
   Genes: LPO
   Evidence: PMID 9450756

100. NADPH:Quinone Reductase, EC 1.6.5.5
   H+ + NADPH + Dopaminochrome ⇌ NADP+ + Leukoaminochrome  (cytosol)
   Evidence: PMID 9164836

101. Beta-Glucuronidase, EC 3.2.1.31
   H2O + Gama-Cehc-Glucuronide ⇌ H+ + D-Glucuronate + Gama-Carboxyethyl-Hydroxychroman  (extracellular space)
   Genes: KL
   Evidence: PMID 10191290

102. Beta-Glucuronidase, EC 3.2.1.31
   H2O + Alpha-Cehc-Glucuronide ⇌ H+ + D-Glucuronate + 3'-Carboxy-Alpha-Chromanol  (extracellular space)
   Genes: KL
   Evidence: PMID 10191290, 10690708, 11087858, 11818531

103. P-Cresol Sulfate Formation from P-Cresol
   3'-Phosphoadenylyl Sulfate + P-Cresol → Adenosine 3,5-Bismonophosphate + P-Cresol Sulfate  (cytosol)
   Genes: SULT1A1
   Evidence: PMID 19667173, 22306194
   Note: AH: p-cresol sulfate is a common mammalian-microbial co-metabolite that is formed from microbiota-derived p-cresol. Carried out by the same human cytosolic sulfotransferase SULT1A1 (gene ID 6817) that works on acetaminophen (also in hepatocytes).

104. Carboxylic Acid Dissociation, EC 4.2.1.1
   H2O + CO2 ⇌ H+ + Bicarbonate  (cytosol)
   Genes: CA3 or CA12 or CA13 or CA4 or CA7 or CA14 or CA7 or CA12 or CA1 or CA9 or CA2 or CA6
   Evidence: PMID 11101628, 11172051, 11676494, 14600151, 7574487

105. Propanoate:Coa Ligase (AMP-Forming) Ec:6.2.1.1 Ec:6.2.1.17, EC 1.5.1.3
   H+ + ATP + Propionate → Diphosphate + Propinol Adenylate  (cytosol)
   Genes: ACSS3 or ACSS2 or ACSS1
   Evidence: PMID 10843999, 1924964, 2009071, 2884217, 7341659

106. Propinol Adenylate:Coa Ligase (AMP-Forming) Ec:6.2.1.17 Ec:6.2.1.1
   CoA + Propinol Adenylate → H+ + AMP + Propanoyl Coenzyme A  (cytosol)
   Genes: ACSS3 or ACSS2 or ACSS1
   Evidence: PMID 10843999, 1924964, 2009071, 2884217, 7341659

107. Isocitrate:NADP+ Oxidoreductase (Decarboxylating) Ec:1.1.1.42
   NADP+ + Isocitric Acid ⇌ H+ + NADPH + Oxalosuccinate  (cytosol)
   Genes: IDH1 or IDH2
   Evidence: PMID 10521434, 16489927, 9866202

108. Oxalosuccinate:NADP+ Oxidoreductase (Decarboxylating) Ec:1.1.1.42
   H+ + Oxalosuccinate → 2-Oxoglutarate + CO2  (cytosol)
   Genes: IDH1
   Evidence: PMID 16489927, 9866202

109. Oxaloacetate Decarboxylase, EC 1.1.1.38, 1.1.1.40, 4.1.1.3
   H+ + Oxaloacetate → Pyruvate + CO2  (cytosol)

110. D-Glyceraldehyde:NAD+ Oxidoreductase Ec:1.2.1.3
   H2O + NAD+ + D-Glyceraldehyde ⇌ 2 H+ + NADH + D-Glycerate  (cytosol)
   Genes: ALDH3A2 or ALDH2 or ALDH1B1 or ALDH9A1 or ALDH7A1
   Evidence: PMID 12705826, 170276, 6189823, 6285247, 8155713

111. ATP:(R)-Glycerate 3-Phosphotransferase Ec:2.7.1.31
   ATP + D-Glycerate → H+ + ADP + 3-Phospho-D-Glycerate  (cytosol)
   Genes: GLYCTK
   Evidence: PMID 16753811, 216417, 2537226, 6252205

112. Transport of De-Fuc Form of Pa6, Lysosomal
   De-Fuc Form Of Pa6 (Wo Peptide Linkage) [cytosol] ⇌ De-Fuc Form Of Pa6 (Wo Peptide Linkage) [lysosome]

113. HMR 5409, EC 3.1.1.13
   Carbonic Acid → H+ + Bicarbonate  (extracellular space)

114. Carbonic Acid Hydro-Lyase, EC 4.2.1.1
   H+ + Bicarbonate ⇌ H2O + CO2  (extracellular space)
   Genes: CA12 or CA2 or CA9 or CA14 or CA6 or CA1 or CA4 or CA7 or CA8 or CA13
   Evidence: PMID 10938543, 11493685, 12713833, 12747791, 14640555, 17259996, 17504134, 17826101, 7011879, 7672338

115. Carboxylesterase, EC 3.1.1.1, 3.1.1.84, 3.1.1.56
   H2O + Cocaine → H+ + Benzoate + Ecgoninium Methyl Ester  (cytosol)
   Genes: CES5A or CES3 or CES2 or CES1

116. HMR 9561
   H2O + Retinyl Palmitate → Hexadecanoate (N-C16:0) + Retinol  (extracellular space)
   Genes: CLPS
   Evidence: PMID 10769148, 8017323

117. GTP:5-Hydroxy-L-Lysine O-Phosphotransferase, EC 2.7.1.81
   GTP + Erythro-5-Hydroxy-L-Lysine ⇌ GDP + 5-Phosphonooxy-L-Lysine  (cytosol)
   Genes: HYKK

118. 5-Phosphonooxy-L-Lysine Phospho-Lyase, EC 4.2.3.134
   H2O + 5-Phosphonooxy-L-Lysine → Ammonium + Orthophosphate + L-Allysine  (cytosol)
   Genes: PHYKPL

119. NADH:Ferricytochrome-B5 Oxidoreductase, EC 1.6.2.2
   NADH + 2 Ferricytochrome B5 → H+ + NAD+ + 2 Ferrocytochrome B5  (cytosol)
   Genes: CYB5R3 or CYB5R1 or CYB5R2
   Evidence: PMID 2500149, 6841358, 7294831, 8143727

120. Steroyl Coenzyme A, Hydrogen-Donor:Oxygen Oxidoreductase Polyunsaturated Fatty Acid Biosynthesis, EC 1.14.19.1
   Oxygen + 2 H+ + Palmitoyl Coenzyme A (N-C16:0 Coenzyme A) + 2 Ferrocytochrome B5 → 2 H2O + Palmitoleyl Coenzyme A + 2 Ferricytochrome B5  (cytosol)
   Genes: SCD or SCD5
   Evidence: PMID 15907797, 17530838, 18286258

121. Steroyl Coenzyme A, Hydrogen-Donor:Oxygen Oxidoreductase Polyunsaturated Fatty Acid Biosynthesis, EC 1.14.19.1
   Oxygen + 2 H+ + Stearoyl Coenzyme A (N-C18:0 Coenzyme A) + 2 Ferrocytochrome B5 → 2 H2O + Octadecenoyl Coenzyme A (N-C18:1 Coenzyme A) + 2 Ferricytochrome B5  (cytosol)
   Genes: SCD or SCD5
   Evidence: PMID 15907797, 17530838, 18286258

122. L-Histidine:4-Aminobutanoate Ligase (AMP-Forming), EC 6.3.2.11
   ATP + 4-Aminobutanoate + L-Histidine → 2 H+ + AMP + Diphosphate + Homocarnosine  (cytosol)
   Genes: CARNS1
   Evidence: PMID 448355, 487087

123. Alpha-Aminobutyryl Histidine Hydrolase, EC 3.4.13.3
   H2O + H+ + Homocarnosine → 4-Aminobutanoate + L-Histidine  (cytosol)
   Evidence: PMID 2334521, 4026801

124. Sterol O-Acyltransferase, EC 2.3.1.26
   Cholesterol + Palmitoyl Coenzyme A (N-C16:0 Coenzyme A) → CoA + Cholest-5-En-3Beta-Yl Hexadecanoate  (endoplasmic reticulum)
   Genes: SOAT1 or SOAT2
   Evidence: PMID 2760547, 7822296, 9242919

125. Sterol Esterase, EC 3.1.1.13
   H2O + Cholest-5-En-3Beta-Yl Hexadecanoate → H+ + Cholesterol + Hexadecanoate (N-C16:0)  (endoplasmic reticulum)
   Genes: LIPA or CEL
   Evidence: PMID 11230747, 8112342

126. Sterol O-Acyltransferase, EC 2.3.1.26
   Cholesterol + Trans-Hexadec-2-Enoyl Coenzyme A → CoA + Cholest-5-En-3Beta-Yl (9Z-Hexadecenoate)  (endoplasmic reticulum)
   Genes: SOAT1 or SOAT2
   Evidence: PMID 2760547, 7822296, 9242919

127. Sterol Esterase, EC 3.1.1.13
   H2O + Cholest-5-En-3Beta-Yl (9Z-Hexadecenoate) → H+ + Cholesterol + Hexadecenoate (N-C16:1)  (endoplasmic reticulum)
   Genes: LIPA or CEL
   Evidence: PMID 11230747, 8112342

128. Sterol O-Acyltransferase, EC 2.3.1.26
   Cholesterol + Stearoyl Coenzyme A (N-C18:0 Coenzyme A) → CoA + Cholest-5-En-3Beta-Yl Octadecanoate  (endoplasmic reticulum)
   Genes: SOAT1 or SOAT2
   Evidence: PMID 2760547, 7822296, 9242919

129. Sterol Esterase, EC 3.1.1.13
   H2O + Cholest-5-En-3Beta-Yl Octadecanoate → H+ + Cholesterol + Octadecanoate (N-C18:0)  (endoplasmic reticulum)
   Genes: LIPA or CEL
   Evidence: PMID 11230747, 8112342

130. Sterol O-Acyltransferase, EC 2.3.1.26
   Cholesterol + Octadecenoyl Coenzyme A (N-C18:1 Coenzyme A) → CoA + Cholest-5-En-3B-Yl (9Z-Octadecenoate)  (endoplasmic reticulum)
   Genes: SOAT1 or SOAT2
   Evidence: PMID 2760547, 7822296, 9242919

131. Sterol Esterase, EC 3.1.1.13
   H2O + Cholest-5-En-3B-Yl (9Z-Octadecenoate) → H+ + Cholesterol + Octadecenoate (N-C18:1)  (endoplasmic reticulum)
   Genes: LIPA or CEL
   Evidence: PMID 11230747, 8112342

132. Sterol O-Acyltransferase, EC 2.3.1.26
   Cholesterol + Linoleic Coenzyme A → CoA + Cholest-5-En-3Beta-Yl (9Z,12Z-Octadecadienoate)  (endoplasmic reticulum)
   Genes: SOAT1 or SOAT2
   Evidence: PMID 2760547, 7822296, 9242919

133. Sterol Esterase, EC 3.1.1.13
   H2O + Cholest-5-En-3Beta-Yl (9Z,12Z-Octadecadienoate) → H+ + Cholesterol + Linoleate  (endoplasmic reticulum)
   Genes: LIPA or CEL
   Evidence: PMID 11230747, 8112342

134. Sterol O-Acyltransferase, EC 2.3.1.26
   Cholesterol + Gamma-Linolenoyl Coenzyme A → CoA + Cholest-5-En-3Beta-Yl (9Z,12Z,15Z-Octadecatrienoate)  (endoplasmic reticulum)
   Genes: SOAT1 or SOAT2
   Evidence: PMID 2760547, 7822296, 9242919

135. Sterol Esterase, EC 3.1.1.13
   H2O + Cholest-5-En-3Beta-Yl (9Z,12Z,15Z-Octadecatrienoate) → H+ + Cholesterol + Alpha-Linolenate  (endoplasmic reticulum)
   Genes: LIPA or CEL
   Evidence: PMID 11230747, 8112342

136. Sterol O-Acyltransferase, EC 2.3.1.26
   Cholesterol + Gamma-Linolenoyl Coenzyme A → CoA + Cholesterol-Ester-Gamma-Lin  (endoplasmic reticulum)
   Genes: SOAT1 or SOAT2
   Evidence: PMID 2760547, 7822296, 9242919

137. Sterol Esterase, EC 3.1.1.13
   H2O + Cholesterol-Ester-Gamma-Lin → H+ + Cholesterol + Gamma-Linolenate  (endoplasmic reticulum)
   Genes: LIPA or CEL
   Evidence: PMID 11230747, 8112342

138. Sterol O-Acyltransferase, EC 2.3.1.26
   Cholesterol + Arachidonoyl Coenzyme A → CoA + Cholest-5-En-3Beta-Yl (5Z,8Z,11Z,14Z-Eicosatetraenoate)  (endoplasmic reticulum)
   Genes: SOAT1 or SOAT2
   Evidence: PMID 2760547, 7822296, 9242919

139. Sterol Esterase, EC 3.1.1.13
   H2O + Cholest-5-En-3Beta-Yl (5Z,8Z,11Z,14Z-Eicosatetraenoate) → Arachidonate + H+ + Cholesterol  (endoplasmic reticulum)
   Genes: LIPA or CEL
   Evidence: PMID 11230747, 8112342

Boundary reactions, extracellular space, both ways: 1-Phosphatidyl-1D-Myo-Inositol; (12S)-12-hydroxyheptadeca-5,8,10-trienoic acid (12S-HHT); 5-S-Glutathionyl-L-Dopa; 5-S-Cysteinylglycine Dopa; 5-S-Cysteinyldopa; Galactosyl Glucosyl Ceramide; Gibberellin A1; Ganglioside Gm1; N-Acetyl-Beta-D-Galactosaminyl-(1->4)-[Alpha-N-Acetylneuraminosyl-(2->3)]-Beta-D-Galactosyl-Beta-D-Glucosyl-(1<->1)-Ceramide Anion; Gm1B; Gd1B; Gt1B; Nicotinamide Adenine Dinucleotide - Reduced.

Subsystem: Miscellaneous